Generated from BioCyc Pathway/Genome Database (bernardnguyen/RetSynth), a genome-scale metabolic model of an organism or community that the file does not name: subsystems with one or two reactions (part 7 of 16)

PWY-5087, GLUDEG-II-PWY, PWY-5088
- (S)-citramalate <=> H2O + mesaconate in the CCO-CYTOSOL. (S)-2-Methylmalate hydro-lyase (EC 4.2.1.34), no gene assigned.
- (S)-citramalate <=> pyruvate + acetate in the CCO-CYTOSOL. (3S)-citramalate pyruvate-lyase (EC 4.1.3.22), no gene assigned.

indican biosynthesis
- UDP-alpha-D-glucose + indoxyl => H+ + indican + UDP in the CCO-CYTOSOL. 2.4.1.220-RXN, no gene assigned.

PWY66-425, LYSINE-DEG1-PWY, PWY-5327
- (S)-2,3,4,5-tetrahydropiperidine-2-carboxylate + NADP+ + 2 H2O => L-2-aminoadipate + NADPH + H+ in the CCO-CYTOSOL. RXN-10855-CPD-7682/NADP/WATER//CPD-468/NADPH/PROTON.42., encoded by HS09157.

PWY-7414, PWY-7318, PWY-7317
- dTDP-3-amino-3,6-dideoxy-alpha-D-glucopyranose + 2-oxoglutarate <=> dTDP-3-dehydro-6-deoxy-alpha-D-glucopyranose + L-glutamate in the CCO-CYTOSOL. TDP-3-dehydro-6-deoxy-D-glucose 3-aminotransferase (EC 2.6.1.89), encoded by (G-17883) or (G-17646).
- dTDP-4-dehydro-6-deoxy-alpha-D-glucopyranose => dTDP-3-dehydro-6-deoxy-alpha-D-glucopyranose in the CCO-CYTOSOL. rxn03806 (EC 5.3.2.4), encoded by (G-17872) or (G-17645).

Bifidobacterium shunt
- phosphate + beta-D-fructofuranose 6-phosphate => H2O + D-erythrose 4-phosphate + acetyl phosphate in the CCO-CYTOSOL. D-fructose-6-phosphate D-erythrose-4-phosphate-lyase (adding phosphate, acetyl-phosphate-forming) (EC 4.1.2.22), encoded by (G-9941) or (G-9717) or (G-9716).

PWY66-161, PWY-7118, PWY-6672, PWY0-1313, ACETATEUTIL-PWY, PWY66-162, PWY66-21
- coenzyme A + acetate + ATP => acetyl-CoA + diphosphate + AMP in the CCO-CYTOSOL. Acetate:CoA ligase (AMP-forming) (EC 6.2.1.1), encoded by (b4069) or (YLR153C) or (YAL054C) or (HS05484) or (G-10393).

superpathway of photosynthetic hydrogen production
- plastoquinone-9 + NADH + H+ <=> plastoquinol-9 + NAD+ in the CCO-CYTOSOL. RXN-12303-PLASTOQUINONE-9/NADH/PROTON//CPD-12829/NAD.43. (EC 1.6.5.2), encoded by G-12757.
- plastoquinone-9 + NADPH + H+ <=> plastoquinol-9 + NADP+ in the CCO-CYTOSOL. RXN-12303-PLASTOQUINONE-9/NADPH/PROTON//CPD-12829/NADP.45. (EC 1.6.5.2), encoded by G-12757.

PWY-7301, PWY-7287
- dTDP-4-dehydro-beta-L-rhamnose + S-adenosyl-L-methionine => dTDP-4-dehydro-5-methyl-beta-L-rhamnose + S-adenosyl-L-homocysteine + H+ in the CCO-CYTOSOL. RXN-14667 (EC 2.1.1.-), encoded by G-16082.
- dTDP-4-dehydro-5-methyl-beta-L-rhamnose + NADH + H+ => dTDP-4-O-demethyl-beta-L-noviose + NAD+ in the CCO-CYTOSOL. RXN-14668 (EC 1.1.1.-), encoded by G-16083.

PWY-7274, PWY-6936, PWY-6395, CYSTSYN-PWY, SULFATE-CYS-PWY
- L-serine + acetyl-CoA => O-acetyl-L-serine + coenzyme A in the CCO-CYTOSOL. serine O-acetyltransferase (EC 2.3.1.30), encoded by (b3607) or (G-16007) or (AT5G56760) or (AT1G55920) or (AT3G13110).

PWY-5283, PWY-5327
- L-lysine => D-lysine in the CCO-CYTOSOL. L-Lysine racemase (EC 5.1.1.5), no gene assigned.
- D-lysine + oxygen + H2O => 2-keto-6-aminocaproate + ammonium + hydrogen peroxide in the CCO-CYTOSOL. RXN-8163 (EC 1.4.3.3), encoded by (G-15419) or (HS03351).

chlorogenic acid degradation
- H2O + trans-5-O-caffeoyl-D-quinate => trans-caffeate + L-quinate + H+ in the CCO-CYTOSOL. Chlorogenate hydroloase (EC 3.1.1.42), encoded by G-12702.

ILEUSYN-PWY, BRANCHED-CHAIN-AA-SYN-PWY, THREOCAT-PWY, PWY-3001, PWY-5101, PWY-5104, PWY-5103
- H+ + pyruvate + 2-oxobutanoate => (S)-2-aceto-2-hydroxybutanoate + CO2 in the CCO-CYTOSOL. 2-aceto-2-hydroxybutanoate synthase (EC 2.2.1.6), encoded by (b0077 and b0078) or (b3671 and b3670) or (b3767 and b3768 and b3769) or (G-34519 and G-34518) or (G-9236 and G-9238).
- (R)-2,3-dihydroxy-3-methylpentanoate => (S)-3-methyl-2-oxopentanoate + H2O in the CCO-CYTOSOL. (R)-2,3-Dihydroxy-3-methylpentanoate hydro-lyase (EC 4.2.1.9), encoded by (b3771) or (G-34523) or (G-9250) or (G-9240).

CENTFERM-PWY, GLUDEG-II-PWY, PWY-6590, PWY-6604
- butanoyl-CoA + phosphate <=> butanoyl phosphate + coenzyme A in the CCO-CYTOSOL. Butanoyl-CoA:orthophosphate butanoyltransferase (EC 2.3.1.19), encoded by G-99.
- butanoate + ATP <=> butanoyl phosphate + ADP in the CCO-CYTOSOL. ATP:butyrate 1-phosphotransferase (EC 2.7.2.7), encoded by CA_C3075.

UDP-alpha-D-galacturonate biosynthesis II (from D-galacturonate)
- D-galactopyranuronate + ATP => H+ + alpha-D-galacturonate 1-phosphate + ADP in the CCO-CYTOSOL. ATP:D-galacturonate 1-phosphotransferase (EC 2.7.1.44), no gene assigned.
- H+ + alpha-D-galacturonate 1-phosphate + UTP <=> UDP-alpha-D-galacturonate + diphosphate in the CCO-CYTOSOL. UTP:1-Phospho-alpha-D-galacturonate uridylyltransferase, encoded by (AT5G52560) or ().

nicotine degradation III (VPP pathway)
- 6-hydroxypseudooxynicotine + H2O + oxygen => 4-(6-hydroxy-pyridin-3-yl)-4-oxobutanal + methylamine + hydrogen peroxide in the CCO-CYTOSOL. RXN-16529, encoded by (BW45_05840) or (G-43965).
- 4-(6-hydroxy-pyridin-3-yl)-4-oxobutanal + NADP+ + H2O => 6-hydroxy-3-succinoyl-pyridine + NADPH + 2 H+ in the CCO-CYTOSOL. RXN-16530 (EC 1.2.1.-), no gene assigned.

choline-O-sulfate degradation
- H2O + choline sulfate => H+ + sulfate + choline in the CCO-CYTOSOL. Choline sulfate sulfohydrolase (EC 3.1.6.6), encoded by G-484.

PWY-7069, PWY-7476, PWY-6115, PWY-5672, PWY-7251, PWY-5203, PWY-6109
- (3S)-2,3-epoxy-2,3-dihydrosqualene => beta-amyrin in the CCO-CYTOSOL. rxn04330 (EC 5.4.99.39), encoded by (G-27157) or (G-15970) or (G-15969) or (G-15967) or (G-15968) or (G-15966) or (G-15229) or (G-11049) or (G-11030) or (G-11029) or (G-11027) or (G-11026) or (G-9434) or (G-9433) or (G-9432) or (AT1G78960) or (AT1G78970).

PWY-2761, PWY-2055, PWY-6332
- H+ + daidzein + NADPH + oxygen => 2'-hydroxydaidzein + NADP+ + H2O in the CCO-CYTOSOL. formononetin,NADPH:oxygen oxidoreductase (2'-hydroxylating) (EC 1.14.13.89), encoded by (G-5662) or ().
- 2'-hydroxydaidzein + NADPH + H+ => 2'-hydroxydihydrodaidzein + NADP+ in the CCO-CYTOSOL. 2'-hydroxy-2,3-dihydrodaidzein:NADP+ 2-oxidoreductase (EC 1.3.1.51), no gene assigned.

P124-PWY, P122-PWY
- phosphate + D-xylulose 5-phosphate => H2O + D-glyceraldehyde 3-phosphate + acetyl phosphate in the CCO-CYTOSOL. D-Xylulose 5-phosphate D-glyceraldehyde-3-phosphate-lyase (EC 4.1.2.9), encoded by (G-9716) or (G-9717) or (G-9941).

HOMOCYSDEGR-PWY, PWY-5328, PWY-6292, PWY-701, PWY-7793, PWY-5826, PWY-5437, PWY66-428, ILEUSYN-PWY, BRANCHED-CHAIN-AA-SYN-PWY, THREOCAT-PWY, PWY-3001
- (2Z)-2-aminobut-2-enoate => 2-iminobutanoate in the CCO-CYTOSOL. RXN-15121, no gene assigned.
- H+ + 2-iminobutanoate + H2O => 2-oxobutanoate + ammonium in the CCO-CYTOSOL. RXN-15123 (EC 3.5.99.-), encoded by STM4458.

PWY-7371, PWY-7373
- 6-amino-6-deoxyfutalosine + H2O => dehypoxanthine futalosine + adenine in the CCO-CYTOSOL. 6-amino-6-deoxyfutalosine hydrolase (EC 3.2.2.30), encoded by (HP0089) or (G-44284) or (Cj0117).

PWY-6082, PWY-6073
- GDP-alpha-D-mannose + 2 NAD+ + H2O => 3 H+ + GDP-alpha-D-mannuronate + 2 NADH in the CCO-CYTOSOL. GDP-D-mannose:NAD+ 6-oxidoreductase (EC 1.1.1.132), encoded by (Esi_0164_0053) or (G-10982) or ().
- mannuronan => alginate in the CCO-PERI-BAC. RXN-9839 (EC 5.1.3.37), encoded by (G-43922) or (PA3545) or (G-10975).

PWY-7216, PWY-7218
- (3R)-3-hydroxybutanoyl-CoA + H2O => (R)-3-hydroxybutanoate + coenzyme A + H+ in the CCO-CYTOSOL. RXN-14255, encoded by (G-9360) or (b0452) or (b1253).
- (S)-3-hydroxybutanoyl-CoA + H2O => (S)-3-hydroxybutanoate + coenzyme A + H+ in the CCO-CYTOSOL. RXN-14251, encoded by (G-9360) or (b0452) or (b1253).

PWY-5129, SPHINGOLIPID-SYN-PWY
- D-erythro-sphinganine + oxygen + 2 a ferrocytochrome b5 + 2 H+ => phytosphingosine + H2O + 2 a ferricytochrome b5 in the CCO-CYTOSOL. Sphinganine, NADPH: oxygen oxidoreductase (4-hydroxylating) (EC 1.14.18.5), encoded by () or (AT1G69640) or (AT1G14290) or (YDR297W).

L-lyxonate degradation
- L-lyxonate => 2-dehydro-3-deoxy-L-arabinonate + H2O in the CCO-CYTOSOL. RXN-15590 (EC 4.2.1.-), encoded by G-27181.

(3E)-4,8-dimethylnona-1,3,7-triene biosynthesis II
- arabidiol <=> (3S)-2,3-epoxy-2,3-dihydrosqualene + H2O in the CCO-CYTOSOL. (3S)-2,3-epoxy-2,3-dihydrosqualene hydro-lyase (arabidiol forming) (EC 4.2.1.124), encoded by AT4G15340.

PWY0-1296, SALVADEHYPOX-PWY, PWY-6353, PWY-6609
- inosine + phosphate <=> hypoxanthine + alpha-D-ribose-1-phosphate in the CCO-CYTOSOL. inosine:orthophosphate ribosyltransferase (EC 2.4.2.1), encoded by (b2407) or (HS02151) or (G-12625) or (b4384).

PWY-5832, PWY-5834, PWY-5823
- CDP-4-dehydro-3,6-dideoxy-D-glucose + NADPH + H+ => CDP-alpha-D-paratose + NADP+ in the CCO-CYTOSOL. rxn02974 (EC 1.1.1.342), encoded by G-10524.

PWY-7724, PWY-7049
- alpha-linolenate + ATP + coenzyme A => alpha-linolenoyl-CoA + diphosphate + AMP in the CCO-CYTOSOL. LINOLENOYL-RXN (EC 6.2.1.3), encoded by (YER015W) or (HS07766).
- (8Z,11Z,14Z,17Z)-icosa-8,11,14,17-tetraenoyl-CoA + oxygen + 2 a ferrocytochrome b5 + 2 H+ => icosapentaenoyl-CoA + 2 H2O + 2 a ferricytochrome b5 in the CCO-CYTOSOL. eicosatetraenoyl-CoA delta5 desaturase (EC 1.14.19.44), encoded by HS07617.

pyocyanin biosynthesis
- phenazine-1-carboxylate + S-adenosyl-L-methionine => 5-methyl-phenazine-1-carboxylate + S-adenosyl-L-homocysteine in the CCO-CYTOSOL. 5-methyl-phenazine-1-carboxylate N-methyltransferase, encoded by G-12329.
- 5-methyl-phenazine-1-carboxylate + NADH + oxygen + 2 H+ => pyocyanin + NAD+ + CO2 + H2O in the CCO-CYTOSOL. pyocyanin hydroxylase (EC 1.14.13.218), encoded by G-12330.

homospermidine biosynthesis
- putrescine + spermidine => propane-1,3-diamine + sym-homospermidine in the CCO-CYTOSOL. 2.5.1.45-RXN, encoded by (G-10617) or (G-10628) or (G-10627).

PWY-6269, COBALSYN-PWY, PWY-5509, PWY-5507, P381-PWY, PWY-5508
- H+ + adenosyl-cobinamide phosphate + GTP <=> adenosylcobinamide-GDP + diphosphate in the CCO-CYTOSOL. Adenosyl cobinamide phosphate guanyltransferase (EC 2.7.7.62), encoded by (G-11343) or (G-10056) or (G-502).
- beta-nicotinate D-ribonucleotide + 5,6-dimethylbenzimidazole => H+ + nicotinate + alpha-ribazole 5'-phosphate in the CCO-CYTOSOL. Nicotinate-nucleotide:dimethylbenzimidazole (EC 2.4.2.21), encoded by (G-44075 and G-44074) or (G-10080) or (G-10055).

PWY-I9, PWY-6154, PWY-6153, PWY-6151
- S-adenosyl-L-homocysteine + H2O => S-ribosyl-L-homocysteine + adenine in the CCO-CYTOSOL. S-Adenosyl-L-homocysteine homocysteinylribohydrolase (EC 3.2.2.9), encoded by (b0159) or (HP0089) or (G-11133) or (G-825) or (G-824).
- S-ribosyl-L-homocysteine => L-homocysteine + autoinducer 2 in the CCO-CYTOSOL. S-(5-deoxy-D-ribos-5-yl)-L-homocysteine homocysteine-lyase (EC 4.4.1.21), encoded by (b2687) or (HP0105) or (G-11134) or (G-11132) or (G-11128).

PHESYN, PWY-6628, COMPLETE-ARO-PWY, ALL-CHORISMATE-PWY, PWY-7432
- H+ + prephenate <=> 2-oxo-3-phenylpropanoate + H2O + CO2 in the CCO-CYTOSOL. Prephenate hydro-lyase (decarboxylating) (EC 4.2.1.51), encoded by (b2599) or (G-14927) or (G-287).

PWY-7657, PWY-6808, PWY-6973, PWY-6974, PWY-7104, PWY-7440, PWY-6976, PWY-6977, PWY-7110, PWY-7438
- dTDP-4-dehydro-6-deoxy-alpha-D-glucopyranose => dTDP-2,6-dideoxy-D-glycero-hex-2-enos-4-ulose + H2O + H+ in the CCO-CYTOSOL. rxn04290, encoded by (G-12398) or (G-17927) or (G-15343) or (SACE_0717) or (G-14875) or (G-14867) or (G-14477).

PWY-7520, PWY-5081
- L-tryptophan + 2-oxo-3-phenylpropanoate <=> (indol-3-yl)pyruvate + L-phenylalanine in the CCO-CYTOSOL. 2.6.1.28-RXN, encoded by (G-27199) or (YHR137W).

coumarin metabolism (to melilotic acid)
- H+ + coumarin + NADPH => dihydrocoumarin + NADP+ in the CCO-CYTOSOL. RXN-8250 (EC 1.3.-.-), no gene assigned.
- H2O + dihydrocoumarin => H+ + melilotate in the CCO-CYTOSOL. Dihydrocoumarin lactonohydrolase (EC 3.1.1.35), no gene assigned.

PWY-7347, SUCSYN-PWY, PWY-7238
- UDP-alpha-D-glucose + beta-D-fructofuranose 6-phosphate => sucrose 6F-phosphate + UDP + H+ in the CCO-CYTOSOL. SPS (EC 2.4.1.14), encoded by (Mfla_2610) or () or (OsI_004842) or (G-17675).
- sucrose 6F-phosphate + H2O => sucrose + phosphate in the CCO-CYTOSOL. Sucrose-6-phosphate phosphohydrolase (EC 3.1.3.24), encoded by (Mfla_2610) or (Os01g0376700).

D-sorbitol degradation I
- D-sorbitol + NAD+ <=> keto-D-fructose + NADH + H+ in the CCO-CYTOSOL. D-Glucitol:NAD+ 2-oxidoreductase (EC 1.1.1.14), encoded by (AT5G51970) or (BSU06150) or (G-10038) or (G-14956) or () or (G-9104) or ().

PWY-3941, PWY-4221
- propanoyl-CoA + an oxidized electron-transfer flavoprotein + H+ => acryloyl-CoA + a reduced electron-transfer flavoprotein in the CCO-CYTOSOL. PROPCOASYN-RXN, no gene assigned.

LYXMET-PWY, PWY-5257
- beta-L-lyxopyranose <=> L-xylulose in the CCO-CYTOSOL. LYXISOM-RXN (EC 5.1.3.-), encoded by b3903.
- L-xylulose + ATP => H+ + L-xylulose 5-phosphate + ADP in the CCO-CYTOSOL. ATP:L-xylulose 5-phosphotransferase (EC 2.7.1.53), encoded by b3580.

arachidonate biosynthesis V (8-detaturase, mammals)
- (11Z,14Z)-icosa-11,14-dienoyl-CoA + oxygen + 2 a ferrocytochrome b5 + 2 H+ => dihomo gamma-linolenoyl-CoA + 2 H2O + 2 a ferricytochrome b5 in the CCO-CYTOSOL. RXN-17105 (EC 1.14.19.-), encoded by HS05918.

fructose degradation
- ATP + beta-D-fructofuranose 1-phosphate => H+ + ADP + fructose 1,6-bisphosphate in the CCO-CYTOSOL. 1PFRUCTPHOSN-RXN (EC 2.7.1.56), encoded by (b2168) or (G-9936).

PWY-6960, PWY-6961, PWY-6959
- 2 L-ascorbate + hydrogen peroxide + H+ => L-ascorbate + L-dehydro-ascorbate + 2 H2O in the CCO-CYTOSOL. L-Ascorbate:hydrogen-peroxide oxidoreductase (EC 1.11.1.11), encoded by () or (G-14516) or (G-14517) or () or () or () or ().

PWY-6433, PWY-7618
- a [glycerolipid]-oleate + oxygen + 2 a ferrocytochrome b5 + 2 H+ => a [glycerolipid]-ricinoleate + H2O + 2 a ferricytochrome b5 in the CCO-CYTOSOL. RXN-16148 (EC 1.14.18.4), encoded by (G-11805) or (G-16033) or (G-16034).
- ricinoleoyl-CoA + a glycerolipid <=> a [glycerolipid]-ricinoleate + coenzyme A in the CCO-CYTOSOL. RXN-16151 (EC 2.3.1.23), encoded by At1g12640.

methanesulfonate degradation
- methanesulfonate + oxygen + NADH => formaldehyde + sulfite + NAD+ + H2O in the CCO-CYTOSOL. MSA monooxygenase (EC 1.14.13.111), encoded by G-10856 and G-10855 and G-10857 and G-10858.

PWY-6118, PWY-7385, PWY-7411
- glycerone phosphate + NADH + H+ => sn-glycerol 3-phosphate + NAD+ in the CCO-CYTOSOL. 1.1.1.8-RXN, encoded by (YDL022W) or (AT2G41540) or (HS09586) or (G-14980) or (b3608).

PWY0-1319, PWY4FS-7, PWY-5981, PWY-5667, PHOSLIPSYN2-PWY, PHOSLIPSYN-PWY, PWY4FS-8
- glycerone phosphate + NADPH + H+ => sn-glycerol 3-phosphate + NADP+ in the CCO-CYTOSOL. GLYC3PDEHYDROGBIOSYN-RXN-GLYCEROL-3P/NADP//DIHYDROXY-ACETONE-PHOSPHATE/NADPH/PROTON.59. (EC 1.1.1.94), encoded by (b3608) or (G-14980).

PWY66-301, PWY-3581, PWY-5403, PWY-5426, PWY-5405
- H+ + L-dopa => dopamine + CO2 in the CCO-CYTOSOL. 3-Hydroxy-L-tyrosine carboxy-lyase (EC 4.1.1.28), encoded by (G-9777) or (G-6362) or (HS05635).

DARABITOLUTIL-PWY, PWY-5257
- D-arabitol + NAD+ => D-xylulose + NADH + H+ in the CCO-CYTOSOL. D-arabinitol:NAD 4-oxidoreductase (EC 1.1.1.11), encoded by (G-9447) or (G-9445) or (G-9443).

PWY-6235
- a 12-hydroxyjasmonate + 3'-phosphoadenylyl-sulfate => adenosine 3',5'-bisphosphate + a 12-hydroxyjasmonate sulfate + H+ in the CCO-CYTOSOL. RXN-10451 (EC 2.8.2.-), encoded by AT5G07010.

PWY-3042, PWY-2055
- (6aR,11aR)-3,9-dihydroxypterocarpan + dimethylallyl diphosphate => (-)-phaseollidin + diphosphate in the CCO-CYTOSOL. RXN-5111, no gene assigned.
- H+ + (-)-phaseollidin + NADPH + oxygen => (-)-phaseollin + NADP+ + 2 H2O in the CCO-CYTOSOL. RXN-5112, no gene assigned.

PWY-7282, PWY-7204, PLPSAL-PWY, PWY0-845
- pyridoxal + ATP => pyridoxal 5'-phosphate + H+ + ADP in the CCO-CYTOSOL. ATP:pyridoxal 5'-phosphotransferase (EC 2.7.1.35), encoded by (b2418) or (b1636) or (HS08466) or (G3O-10) or (G-15544) or (G-15543).
- ATP + pyridoxine => H+ + ADP + pyridoxine 5'-phosphate in the CCO-CYTOSOL. ATP:pyridoxal 5'-phosphotransferase (EC 2.7.1.35), encoded by (b2418) or (HS08466) or (G3O-10).

ubiquinol-9 biosynthesis (prokaryotic)
- 2-nonaprenylphenol + oxygen + NADPH + H+ => 3-(all-trans-nonaprenyl)benzene-1,2-diol + H2O + NADP+ in the CCO-CYTOSOL. RXN-9239 (EC 1.14.13.-), no gene assigned.
- 3-(all-trans-nonaprenyl)benzene-1,2-diol + S-adenosyl-L-methionine => H+ + 2-methoxy-6-(all-trans-nonaprenyl)phenol + S-adenosyl-L-homocysteine in the CCO-CYTOSOL. RXN-9240 (EC 2.1.1.222), encoded by HS05632.

PWY-7782, PWY4FS-6, PHOSLIPSYN2-PWY
- H+ + O-phosphoethanolamine + CTP => CDP-ethanolamine + diphosphate in the CCO-CYTOSOL. 2.7.7.14-RXN, encoded by (HS06840) or (AT2G38670) or () or ().

PWY-5938, P125-PWY
- diacetyl + NADH + H+ => (R)-acetoin + NAD+ in the CCO-CYTOSOL. (R)-Acetoin:NAD+ oxidoreductase (EC 1.1.1.303), encoded by (YAL060W) or (G-6731).

PWY-7218, PWY-6886, GLYCOLYSIS-TCA-GLYOX-BYPASS, PWY-5537, PWY-7384, PWY-7389, PWY-5482, P41-PWY
- pyruvate + coenzyme A + NAD+ => acetyl-CoA + CO2 + NADH in the CCO-CYTOSOL. pyruvate:NAD+ 2-oxidoreductase (CoA-acetylating) (EC 1.2.1.-), encoded by (b0116 and b0114 and b0115) or (SYNPCC7942_0143 and Synpcc7942_1944 and SYNPCC7942_1068 and SYNPCC7942_1198) or (G-17803 and G-17804 and G-17802 and G-17800 and G-17801) or (HS05573 and HS09727 and HS07688 and HS03310 and HS01727) or () or () or (G-168 and G-167 and G-166 and G-163).

PWY-7126, PWY-6853
- (3S)-3-hydroxy-L-arginine => H+ + guanidinium + (S)-1-pyrroline-5-carboxylate + H2O in the CCO-CYTOSOL. L-hydroxyarginine lyase, encoded by G-14615.

METHFORM-PWY, PWY-6830
- methyl-CoM + coenzyme B <=> CoB-CoM heterodisulfide + methane in the CCO-CYTOSOL. 2-(Methylthio)ethanesulfonate:N-(7-thioheptanoyl)-3-O- (EC 2.8.4.1), encoded by (G-340 and G-339 and G-338) or (G-337 and G-336 and G-335) or (G-365 and G-364 and G-363) or (G-388 and G-387 and G-386).

PWY4FS-3, PHOSLIPSYN2-PWY, PWY4FS-5
- H+ + N-methylethanolamine phosphate + CTP => CDP-N-methylethanolamine + diphosphate in the CCO-CYTOSOL. 2.7.7.57-RXN, encoded by () or ().
- CDP-N-methylethanolamine + 1,2-dipalmitoylglycerol => 1,2-dipalmitoyl-phosphatidyl-N-methylethanolamine + CMP + H+ in the CCO-CYTOSOL. RXN4FS-1-CDP-N-METHYLETHANOLAMIN/CPD66-34//CPD-17314/CMP/PROTON.55. (EC 2.7.8.-), no gene assigned.

PWY-6261, PWY-6260
- L-thyroxine + a reduced electron acceptor => 3,5,3'-triiodo-L-thyronine + iodide + an oxidized electron acceptor + H+ in the CCO-CYTOSOL. L-thyroxine iodohydrolase (reducing) (EC 1.21.99.4), encoded by (HS00008) or (G-11348).

gamma-linolenate biosynthesis I (plants)
- a [glycerolipid]-linoleate + oxygen + 2 a reduced ferredoxin [iron-sulfur] cluster + 2 H+ => a [glycerolipid]-gamma-linolenate + 2 H2O + 2 an oxidized ferredoxin [iron-sulfur] cluster in the CCO-CYTOSOL. RXN-8343 (EC 1.14.19.46), no gene assigned.

L-alanine degradation I
- D-alanine [CCO-CYTOSOL] + menaquinone-8 [CCO-PM-BAC-NEG] + H2O [CCO-CYTOSOL] => ammonium [CCO-CYTOSOL] + pyruvate [CCO-CYTOSOL] + menaquinol-8 [CCO-PM-BAC-NEG]. DALADEHYDROG-RXN-D-ALANINE/CPD-9728/WATER//AMMONIUM/PYRUVATE/REDUCED-MENAQUINONE.64. (EC 1.4.5.-), encoded by b1189.
- D-alanine [CCO-CYTOSOL] + ubiquinone-8 [CCO-PM-BAC-NEG] + H2O [CCO-CYTOSOL] => ammonium [CCO-CYTOSOL] + pyruvate [CCO-CYTOSOL] + ubiquinol-8 [CCO-PM-BAC-NEG]. DALADEHYDROG-RXN-D-ALANINE/UBIQUINONE-8/WATER//AMMONIUM/PYRUVATE/CPD-9956.57. (EC 1.4.5.-), encoded by b1189.

fusaric acid biosynthesis
- 3 acetyl-CoA + a holo-[acyl-carrier protein] + 3 NADPH + 3 H+ => a triketide-[acp] + 3 coenzyme A + CO2 + H2O + 3 NADP+ in the CCO-CYTOSOL. fusaric acid polyketide synthase (EC 2.3.1.-), encoded by (G-44056) or (G-44055) or (G-44052).

PWY1F-823, PWY-6787
- (2S)-eriodictyol + 2-oxoglutarate + oxygen => (+)-taxifolin + succinate + CO2 in the CCO-CYTOSOL. flavanone,2-oxoglutarate:oxygen oxidoreductase (3-hydroxylating) (EC 1.14.11.9), encoded by () or () or (G-9198) or (AT3g51240).

PWY-6661, PWY-6660, PWY-6662, PWY-7407, PWY-7405, PWY-6077, 2AMINOBENZDEG-PWY, BENZCOA-PWY
- anthranilate + coenzyme A + ATP => anthraniloyl-CoA + AMP + diphosphate in the CCO-CYTOSOL. Anthranilate:CoA ligase (AMP-forming) (EC 6.2.1.32), encoded by (G-17842) or (G-17830) or (G-12318) or () or (G-10942) or (G-2181) or (G-10941) or (G-941).

L-isoleucine degradation II
- H+ + (S)-3-methyl-2-oxopentanoate => 2-methylbutanal + CO2 in the CCO-CYTOSOL. 4.1.1.72-RXN, encoded by (YLR044C) or (YLR134W) or (YGR087C) or (YDR380W) or (YDL080C).
- H+ + 2-methylbutanal + NADH => 2-methylbutanol + NAD+ in the CCO-CYTOSOL. RXN-7694 (EC 1.1.1.1), encoded by (YBR145W) or (YGL256W) or (YMR083W) or (YMR303C) or (YOL086C) or (YDL168W).

PWY-6728, PWY-7384, PWY-7389, PWY-5789, PROPIONMET-PWY, PWY-5130, PWY-5328, PWY-5743, PWY-7024, P108-PWY, PWY-5088, PWY0-43
- (R)-methylmalonyl-CoA <=> succinyl-CoA in the CCO-CYTOSOL. (R)-2-Methyl-3-oxopropanoyl-CoA CoA-carbonylmutase (EC 5.4.99.2), encoded by (b2917) or (HS07322) or () or (G-15078 and G-15077) or () or (G-10486 and G-10487) or (G-10362) or (G-9957 and G-9958) or ().

HEXPPSYN-PWY, PWY-5850, PWY-5860, PWY-7373
- (2E,6E)-farnesyl diphosphate + 3 isopentenyl diphosphate <=> all-trans-hexaprenyl diphosphate + 3 diphosphate in the CCO-CYTOSOL. Hexaprenyl-pyrophosphate-synthase (EC 2.5.1.83), encoded by (G-17739) or (G-10543 and G-10544) or (YBR003W).

phytochromobilin biosynthesis
- biliverdin-IX-alpha + 2 a reduced ferredoxin [iron-sulfur] cluster + 2 H+ => (3Z)-phytochromobilin + 2 an oxidized ferredoxin [iron-sulfur] cluster in the CCO-CYTOSOL. 1.3.7.4-RXN, encoded by AT3G09150.
- (3Z)-phytochromobilin => (3E)-phytochromobilin in the CCO-CYTOSOL. RXN-13968 (EC 5.2.1.-), no gene assigned.

tetrathionate reductiuon II (to trithionate)
- tetrathionate => S0 + trithionate in the CCO-CYTOSOL. RXN-8362, no gene assigned.

PWY-6400, PWY-6402
- melatonin + 2 hydrogen peroxide => N1-acetyl-N2-formyl-5-methoxykynuramine + 2 H2O in the CCO-CYTOSOL. N1-acetyl-N2-formyl-5-methoxykynuramine synthase, encoded by HS00140.
- N1-acetyl-N2-formyl-5-methoxykynuramine + H2O => N-acetyl-5-methoxykynurenamine + formate + H+ in the CCO-CYTOSOL. N1-acetyl-N2-formyl-5-methoxykynuramine formamidase, no gene assigned.

PWY-723, PWY-5675
- nitrite + 3 NADPH + 5 H+ => ammonium + 3 NADP+ + 2 H2O in the CCO-CYTOSOL. RXN0-6377-AMMONIUM/NADP/WATER//NITRITE/NADPH/PROTON.42. (EC 1.7.1.4), encoded by G-9620.

PWY-6193, PWY-6089
- 3-chlorocatechol + oxygen => 2 H+ + 2-chloro-cis,cis-muconate in the CCO-CYTOSOL. catechol:oxygen 1,2-oxidoreductase, encoded by (G-11224) or (G-11003) or (G-11002) or (G-10988) or ().
- (+)-5-chloromuconolactone <=> 2-chloro-cis,cis-muconate + H+ in the CCO-CYTOSOL. RXN-9867 (EC 5.5.1.7), encoded by (G-11223) or () or (G-10991) or (G-10990) or (G-10989) or ().

retinoate biosynthesis I
- an all-trans retinol-[cellular-retinol-binding-protein] + NAD+ => an all-trans retinal-[cellular-retinol-binding-protein] + NADH + H+ in the CCO-CYTOSOL. MDR (EC 1.1.1.105), encoded by (HS10180) or (HS06629).
- an all-trans retinal-[cellular-retinol-binding-protein] + NAD+ + H2O => all-trans-retinoate + NADH + 2 H+ + a cellular-retinol-binding protein in the CCO-CYTOSOL. RXN-12585 (EC 1.2.1.36), encoded by (HS00013) or (HS09183) or (HS05232).

L-arginine degradation X (arginine monooxygenase pathway)
- oxygen + L-arginine => 4-guanidinobutyramide + H2O + CO2 in the CCO-CYTOSOL. L-Arginine:oxygen 2-oxidoreductase (decarboxylating) (EC 1.13.12.1), encoded by () or ().
- 4-guanidinobutyramide + H2O => ammonium + 4-guanidinobutanoate in the CCO-CYTOSOL. 4-Guanidinobutanamide amidohydrolase (EC 3.5.1.4), no gene assigned.

PWY-7161, PWY-7149, PWY-7150
- 3-O-methylquercetin + S-adenosyl-L-methionine => S-adenosyl-L-homocysteine + 3,7-dimethylquercetin in the CCO-CYTOSOL. 2.1.1.82-RXN, encoded by (G-15485) or ().

PWY-6142, PWY-6146, PWY-7003, GLUCONEO-PWY, GLYCOLYSIS, GLYCOLYSIS-TCA-GLYOX-BYPASS, GLYCOLYSIS-E-D, P124-PWY, P341-PWY, P122-PWY, ANAGLYCOLYSIS-PWY, ANAEROFRUCAT-PWY, PWY-1622, PWY-5484, HEXITOLDEGSUPER-PWY, P441-PWY, P461-PWY, PWY-7345, PWY-6901, PWY-2221, NPGLUCAT-PWY, PWY66-399, PWY-7218, PWY-7124, PWY-6886, PWY-5723, PWY-1042, PWY-5464
- 2-phospho-D-glycerate <=> phosphoenolpyruvate + H2O in the CCO-CYTOSOL. 2PGADEHYDRAT-RXN (EC 4.2.1.11), encoded by (b2779) or (SYNPCC7942_0639) or (YHR174W) or (HS03116) or (HS10646) or (HS01152) or (G-11103) or (G-9979) or (G-128) or (G-9856) or (AT2G36530) or (G-9181) or () or () or (G-3282) or (G-203) or (G-223).

PWY-6614, PWY-6612, ALL-CHORISMATE-PWY, FOLSYN-PWY
- (7,8-dihydropterin-6-yl)methyl diphosphate + 4-aminobenzoate => 7,8-dihydropteroate + diphosphate in the CCO-CYTOSOL. 2-Amino-4-hydroxy-6-hydroxymethyl-7,8-dihydropteridine- (EC 2.5.1.15), encoded by (b3177) or (CT_613) or (G-6819).
- L-glutamate + 7,8-dihydropteroate + ATP => H+ + 7,8-dihydrofolate monoglutamate + phosphate + ADP in the CCO-CYTOSOL. 7,8-dihydropteroate:L-glutamate ligase (ADP-forming) (EC 6.3.2.12), encoded by (b2315) or (HS06237) or (AT5G41480).

PWY-6562, PWY-6565
- L-aspartate-semialdehyde + propane-1,3-diamine + NADPH + H+ => carboxynorspermidine + NADP+ + H2O in the CCO-CYTOSOL. carboxynorspermidine dehydrogenase (EC 1.5.1.43), encoded by () or (G-12133).
- H+ + carboxynorspermidine => norspermidine + CO2 in the CCO-CYTOSOL. carboxynorspermidine carboxy-lyase (norspermidine-forming) (EC 4.1.1.96), encoded by (G-12136) or (G-12134) or (G-10629).

alpha-eleostearate biosynthesis
- a [glycerolipid]-linoleate + oxygen + 2 a ferrocytochrome b5 + 2 H+ => a [glycerolipid]-alpha-eleostearate + 2 H2O + 2 a ferricytochrome b5 in the CCO-CYTOSOL. RXN-8413 (EC 1.14.19.33), encoded by (G-9687) or (G-9686) or (G-9685).

PWY-6419, PWY-6416, PWY-6289, SHIKIMATEDEG-PWY, QUINATEDEG-PWY, PWY-2504, PWY-6954
- 3-dehydroshikimate => protocatechuate + H2O in the CCO-CYTOSOL. 3-Dehydroshikimate hydro-lyase (EC 4.2.1.118), encoded by (cgR_0493) or (NCU06024) or (G-11390) or () or (G-36).

PWY-7678, PWY-7679
- pelargonidin-3-O-beta-D-glucoside + UDP-alpha-D-xylose => pelargonidin 3-O-beta-D-sambubioside + UDP + H+ in the CCO-CYTOSOL. pelargonidin 3-O-glucoside 2''-Oxylosylltransferase (EC 2.4.2.51), no gene assigned.

curcumin degradation
- curcumin + NADPH + H+ => dihydrocurcumin + NADP+ in the CCO-CYTOSOL. NADPH-dependent curcumin reductase, encoded by b1449.
- dihydrocurcumin + NADPH + H+ => tetrahydrocurcumin + NADP+ in the CCO-CYTOSOL. NADPH-dependent dihydrocurcumin reductase, encoded by b1449.

dammara-20,24-diene biosynthesis
- squalene => dammara-20,24-dien in the CCO-CYTOSOL. dammaradiene synthase (EC 5.4.99.37), encoded by G-11004.

PWY-43, POLYAMINSYN3-PWY, ARGDEG-III-PWY
- H2O + agmatine => ammonium + N-carbamoylputrescine in the CCO-CYTOSOL. Agmatine iminohydrolase (EC 3.5.3.12), encoded by (G-15132) or (G-29) or (G-1821).
- 2 H+ + N-carbamoylputrescine + H2O => putrescine + CO2 + ammonium in the CCO-CYTOSOL. N-Carbamoylputrescine amidohydrolase (EC 3.5.1.53), encoded by (G-15133) or (G-37) or (G-1261).

PWY66-368, PWY66-367
- (R)-3-hydroxybutanoate + NAD+ <=> acetoacetate + NADH + H+ in the CCO-CYTOSOL. 3-HYDROXYBUTYRATE-DEHYDROGENASE-RXN (EC 1.1.1.30), encoded by (HS08579) or (HS08987).

ethylene glycol biosynthesis (engineered)
- glycolaldehyde + H+ + NADPH => ethylene glycol + NADP+ in the CCO-CYTOSOL. RXN-14023 (EC 1.1.1.2), no gene assigned.
- aldehydo-D-xylose + NAD+ + H2O => D-xylonate + NADH + 2 H+ in the CCO-CYTOSOL. RXN-14022, encoded by G-10051.

PWY-7494, PWY1F-353
- betaine aldehyde hydrate <=> betaine aldehyde + H2O in the CCO-CYTOSOL. RXN-6268, no gene assigned.

heme d1 biosynthesis
- 12,18-didecarboxysiroheme + 2 S-adenosyl-L-methionine + 2 H2O => pre-heme d1 + 2 5'-deoxyadenosine + 2 L-methionine + 2 propanoate + 2 H+ in the CCO-CYTOSOL. RXN-15806 (EC 1.2.98.-), encoded by G-34568.
- pre-heme d1 + an oxidized electron acceptor => ferroheme d1 + a reduced electron acceptor in the CCO-CYTOSOL. RXN-15807 (EC 1.1.1.-), encoded by G-34567.

PWY-6387, PEPTIDOGLYCANSYN-PWY, PWY-6385
- UDP-N-acetyl-alpha-D-muramoyl-L-alanyl-D-glutamate + meso-diaminopimelate + ATP => H+ + UDP-N-acetyl-alpha-D-muramoyl-L-alanyl-gamma-D-glutamyl-meso-2,6-diaminopimelate + phosphate + ADP in the CCO-CYTOSOL. UDP-N-acetylmuramoyl-L-alanyl-D-glutamate:meso-2,6- (EC 6.3.2.13), encoded by (b0085) or (Rv2158c).
- UDP-N-acetyl-alpha-D-muramoyl-L-alanyl-gamma-D-glutamyl-meso-2,6-diaminopimelate + D-alanyl-D-alanine + ATP => H+ + UDP-N-acetyl-alpha-D-muramoyl-L-alanyl-gamma-D-glutamyl-meso-2,6-diaminopimeloyl-D-alanyl-D-alanine + phosphate + ADP in the CCO-CYTOSOL. UDP-N-acetylmuramoyl-L-alanyl-D-glutamyl-meso-2,6- (EC 6.3.2.10), encoded by (b0086) or (Rv2157c).

gallate biosynthesis
- 3-dehydroshikimate + NADP+ => 3,5-didehydroshikimate + NADPH + H+ in the CCO-CYTOSOL. 3-dehydroshikimate dehydrogenase, encoded by AT3G06350.
- 3,5-didehydroshikimate => gallate in the CCO-CYTOSOL. RXN-12132, no gene assigned.

PWY-5789, PWY-5677
- succinyl-CoA + NADPH + H+ => succinate semialdehyde + NADP+ + coenzyme A in the CCO-CYTOSOL. coenzyme-A-dependent succinate-semialdehyde dehydrogenase (EC 1.2.1.76), encoded by (Tneu_0421) or (G-10481) or (G-10252).

PWY-2361, PWY-5417, PWY-6182, PWY-5431, PWY-2504, PWY-5181, PWY-5183, PWY-6957
- 3-oxoadipate + succinyl-CoA => 3-oxoadipyl-CoA + succinate in the CCO-CYTOSOL. 3-OXOADIPATE-COA-TRANSFERASE-RXN (EC 2.8.3.6), encoded by G-2290 and G-2291.

PWY-6996, PWY-6332
- daidzein + NADPH + H+ => (S)-dihydrodaidzein + NADP+ in the CCO-CYTOSOL. daidzein reductase (EC 1.3.1.-), encoded by G-14954.

PWY-7153, PWY-5097, PWY-2942, PWY-2941, DAPLYSINESYN-PWY, PWY-6562, PWY-6559, PWY-6565, HOMOSERSYN-PWY, MET-SAM-PWY, METSYN-PWY, PWY-5347, PWY-3001, THRESYN-PWY, PWY-724, PWY-5345, P4-PWY, PWY0-781, P101-PWY
- L-aspartate + ATP <=> L-aspartyl-4-phosphate + ADP in the CCO-CYTOSOL. ATP:L-aspartate 4-phosphotransferase (EC 2.7.2.4), encoded by (b4024) or (b0002) or (b3940) or (AT3G02020) or (G-5063) or (G-5061 and G-5062) or (G-4961 and G-4962) or ().
- L-aspartate-semialdehyde + phosphate + NADP+ <=> L-aspartyl-4-phosphate + NADPH + H+ in the CCO-CYTOSOL. L-Aspartate-4-semialdehyde:NADP+ oxidoreductase (phosphorylating) (EC 1.2.1.11), encoded by (b3433) or (G-12137) or (AT1G14810) or (G-5064) or ().

PWY-6978, PWY-1581, PWY-5864
- 2-methyl-6-all-trans-nonaprenyl-1,4-benzoquinol + S-adenosyl-L-methionine => plastoquinol-9 + S-adenosyl-L-homocysteine + H+ in the CCO-CYTOSOL. RXN-2762 (EC 2.1.1.295), encoded by (G-10606) or (G-2341).

salicylate glucosides biosynthesis III
- salicylate + UDP-alpha-D-glucose => salicylate beta-D-glucose ester + UDP in the CCO-CYTOSOL. RXN-11659 (EC 2.4.1.-), encoded by (G-15536) or (AT2G43820).

arsonoacetate degradation
- arsonoacetate + a reduced electron acceptor => arsenite + acetate + an oxidized electron acceptor in the CCO-CYTOSOL. R425-RXN, no gene assigned.

NONMEVIPP-PWY, PWY-7156, PWY-7392, PWY-6270, PWY-5121
- 2-C-methyl-D-erythritol-2,4-cyclodiphosphate + a reduced flavodoxin => (E)-4-hydroxy-3-methylbut-2-en-1-yl diphosphate + an oxidized flavodoxin + H2O + H+ in the CCO-CYTOSOL. RXN-15878 (EC 1.17.7.3), encoded by b2515.

caffeoylglucarate biosynthesis
- D-glucarate + trans-5-O-caffeoyl-D-quinate => 2-O-caffeoylglucarate + L-quinate in the CCO-CYTOSOL. 2.3.1.98-RXN, encoded by () or (G-12362).

PWY-7312, PWY-7317
- dTDP-4-dehydro-6-deoxy-alpha-D-glucopyranose + NADH + H+ => dTDP-alpha-D-fucopyranose + NAD+ in the CCO-CYTOSOL. RXN-14532-DTDP-D-FUCOSE/NAD//DTDP-DEOH-DEOXY-GLUCOSE/NADH/PROTON.55. (EC 1.1.1.266), encoded by G-17637.
- dTDP-alpha-D-fucopyranose <=> dTDP-D-beta-fucofuranose in the CCO-CYTOSOL. RXN-14533 (EC 5.4.99.59), encoded by G-17638.

lupinate biosynthesis
- trans-zeatin + O-acetyl-L-serine => H+ + acetate + lupinate in the CCO-CYTOSOL. O-Acetyl-L-serine acetate-lyase (adding N6-substituted adenine) (EC 2.5.1.50), no gene assigned.

cyanate degradation
- cyanate + hydrogencarbonate + H+ => carbamate + CO2 in the CCO-CYTOSOL. Cyanate C-N-lyase (EC 4.2.1.104), encoded by (b0340) or (AT3G23490) or (G-14985).

PWY-I9, HOMOSER-METSYN-PWY, P4-PWY, PWY-5347, METSYN-PWY, MET-SAM-PWY, PWY0-781
- L-cysteine + O-succinyl-L-homoserine <=> H+ + succinate + L-cystathionine in the CCO-CYTOSOL. 4-O-succinyl-L-homoserine:L-cysteine S-(3-amino-3-carboxypropyl)transferase (EC 2.5.1.48), encoded by (b3939) or (HP0106).

gadusol biosynthesis
- 2-epi-5-epi-valiolone + NAD+ => desmethyl gadusol + NADH + H+ in the CCO-CYTOSOL. RXN-17364, encoded by G-44390.
- S-adenosyl-L-methionine + desmethyl gadusol => S-adenosyl-L-homocysteine + gadusol + H+ in the CCO-CYTOSOL. RXN-17375, encoded by G-44390.

salicylate glucosides biosynthesis II
- gentisate + UDP-alpha-D-glucose => 2,5-dihydroxybenzoate 5-O-beta-D-glucoside + UDP + H+ in the CCO-CYTOSOL. RXN-11705 (EC 2.4.1.-), encoded by AT3G21750.

6'-deoxychalcone metabolism
- H+ + isoliquiritigenin + oxygen + NADPH => butein + NADP+ + H2O in the CCO-CYTOSOL. RXN-8009 (EC 1.14.13.-), no gene assigned.

PWY-6801, PWY-4203, PWY-6443, PWY-6763
- benzyl alcohol + benzoyl-CoA => benzylbenzoate + coenzyme A in the CCO-CYTOSOL. benzoyl-CoA:benzyl alcohol O-benzoyltransferase (EC 2.3.1.196), encoded by (G-12812) or (G-11826) or (G-7925).

terpentecin biosynthesis
- geranylgeranyl diphosphate => terpentedienyl diphosphate in the CCO-CYTOSOL. Cyc1 (EC 5.5.1.15), encoded by G-10680.
- terpentedienyl diphosphate => terpentetriene + diphosphate in the CCO-CYTOSOL. Cyc2 (EC 4.2.3.36), encoded by G-10681.

dimethyl sulfide biosynthesis from methionine
- L-methionine + H2O => methanethiol + 2-oxobutanoate + ammonium in the CCO-CYTOSOL. L-Methionine methanethiol-lyase (deaminating) (EC 4.4.1.11), encoded by (TR67_02205) or (G-496) or (AT1G64660).
- S-adenosyl-L-methionine + methanethiol => S-adenosyl-L-homocysteine + dimethyl sulfide + H+ in the CCO-CYTOSOL. RXN-17813, encoded by TR67_09915.

PWY-1121, PWY-321
- 18-hydroxyoleate + NADP+ => 18-oxo-oleate + NADPH + H+ in the CCO-CYTOSOL. RXN-2121 (EC 1.1.1.-), encoded by () or (AT1G72970).
- 18-oxo-oleate + NADP+ + H2O => alpha,omega-9Z-octadecenedioate + NADPH + 2 H+ in the CCO-CYTOSOL. RXN-2122 (EC 1.2.1.-), no gene assigned.

VALDEG-PWY, VALSYN-PWY, BRANCHED-CHAIN-AA-SYN-PWY, ALANINE-VALINESYN-PWY, PWY0-1061, PWY-5057
- L-valine + 2-oxoglutarate <=> L-glutamate + 3-methyl-2-oxobutanoate in the CCO-CYTOSOL. L-Valine:2-oxoglutarate aminotransferase (EC 2.6.1.42), encoded by (b3770) or (Maeo_1195) or (YHR208W) or (G-9096) or ().

4-chlorobenzoate degradation
- ATP + coenzyme A + 4-chlorobenzoate => diphosphate + AMP + 4-chlorobenzoyl-coA in the CCO-CYTOSOL. 6.2.1.33-RXN, encoded by G-11255.
- H2O + 4-chlorobenzoyl-coA => H+ + chloride + 4-hydroxybenzoyl-CoA in the CCO-CYTOSOL. 3.8.1.7-RXN, encoded by G-11256.

PWY-7138, PWY-3901, PWY-5287, PWY-6337
- oxygen + (S)-reticuline => H+ + hydrogen peroxide + (S)-scoulerine in the CCO-CYTOSOL. (S)-Reticuline:oxygen oxidoreductase (methylene-bridge-forming) (EC 1.21.3.3), encoded by (G-11554) or (BBE) or ().

PWY-6364, PWY-6358
- D-myo-inositol (1,3,4,5)-tetrakisphosphate + H2O => D-myo-inositol (1,4,5)-trisphosphate + phosphate in the CCO-CYTOSOL. 3.1.3.62-RXN, encoded by (HS03025) or (HS10404).

sulfoquinovosyl diacylglycerol biosynthesis
- UDP-alpha-D-glucose + sulfite + H+ => UDP-alpha-D-sulfoquinovopyranose + H2O in the CCO-CYTOSOL. UDP-6-sulfo-6-deoxyglucose sulfohydrolase (EC 3.13.1.1), encoded by (SYNPCC7942_0578) or (G-741).
- UDP-alpha-D-sulfoquinovopyranose + a 1,2-diacyl-sn-glycerol => an alpha-sulfoquinovosyl diacylglycerol + UDP + H+ in the CCO-CYTOSOL. RXN-1224, encoded by (RSP_2568) or (SYNPCC7942_0579) or (G-742).

GLYCOLYSIS, GLYCOLYSIS-TCA-GLYOX-BYPASS, GLYCOLYSIS-E-D, PWY-7385, ANAGLYCOLYSIS-PWY, ANAEROFRUCAT-PWY, PWY-5484, HEXITOLDEGSUPER-PWY, P441-PWY, P461-PWY, PWY-7345, PWY-1861, PWY-1042, PWY-5464
- ATP + beta-D-fructofuranose 6-phosphate => H+ + ADP + fructose 1,6-bisphosphate in the CCO-CYTOSOL. 6PFRUCTPHOS-RXN (EC 2.7.1.11), encoded by (b1723) or (b3916) or (Z5460) or (HS00894) or (HS07832) or (HS06881) or (G-9934) or () or () or () or () or () or () or (G-197) or (TM_0209).

dTDP-D-ravidosamine and dTDP-4-acetyl-D-ravidosamine biosynthesis
- 2 S-adenosyl-L-methionine + dTDP-3-amino-3,6-dideoxy-alpha-D-galactopyranose => 2 S-adenosyl-L-homocysteine + dTDP-D-ravidosamine + 2 H+ in the CCO-CYTOSOL. RavNMT (EC 2.1.1.236), encoded by G-44103.
- dTDP-D-ravidosamine + acetyl-CoA => dTDP-4-acetyl-D-ravidosamine + coenzyme A in the CCO-CYTOSOL. RXN-16841 (EC 2.3.1.-), encoded by G-44104.